Porphyrin metabolism in Homo sapiens
Subsystem of blankName (saracardoso/Metabolic_Models), a genome-scale metabolic model of Homo sapiens. It holds 18 reactions and 18 genes.

1. MAR04657, EC 2.3.1.37
   2-amino-3-oxoadipate + H+ -> 5-aminolevulinate + CO2  (mitochondria)
   Genes: ALAS1 or ALAS2 or CPNE7
   Evidence: PMID 7592562 Closed in the default model.

2. MAR04744, EC 4.2.1.24
   2 5-aminolevulinate -> H+ + 2 H2O + porphobilinogen  (cytosol)
   Genes: ALAD
   Evidence: PMID 15144063, 2394940

3. MAR04746, EC 2.5.1.61
   H2O + 4 porphobilinogen -> 4 H+ + hydroxymethylbilane + 4 NH3  (cytosol)
   Genes: HMBS
   Evidence: PMID 1418238

4. MAR04748, EC 4.2.1.75
   hydroxymethylbilane -> H2O + uroporphyrinogen III  (cytosol)
   Genes: UROS
   Evidence: PMID 3138984, 6466301, 7092213

5. MAR04750, EC 4.1.1.37
   4 H+ + uroporphyrinogen III -> 4 CO2 + coproporphyrinogen III  (cytosol)
   Genes: UROD

6. MAR04752, EC 1.3.3.3
   coproporphyrinogen III + 2 H+ + O2 -> 2 CO2 + 2 H2O + protoporphyrinogen IX  (cytosol)
   Genes: CPOX
   Evidence: PMID 11248690, 16176984, 16239244

7. MAR04757, EC 1.3.3.4
   3 O2 + protoporphyrinogen IX -> 3 H2O2 + protoporphyrin  (cytosol)
   Genes: PPOX

8. MAR04770
   coproporphyrin III + 6 H+ <-> coproporphyrinogen III  (cytosol)
   Evidence: PMID 11281297

9. MAR04769
   6 H+ + uroporphyrin I <-> uroporphyrinogen III  (cytosol)
   Evidence: PMID 11281297

10. MAR04771
   H2O + uroporphyrinogen I <-> hydroxymethylbilane  (cytosol)

11. MAR04755, EC 1.3.3.4
   3 O2 + protoporphyrinogen IX -> 3 H2O2 + protoporphyrin  (mitochondria)
   Genes: PPOX
   Evidence: PMID 14535846, 16621625, 9578577

12. MAR04758, EC 4.99.1.1
   Fe2+ [mitochondria] + protoporphyrin [mitochondria] -> 2 H+ [cytosol] + heme [mitochondria]
   Genes: FECH
   Evidence: PMID 11175906, 11215517, 11853551, 11947230, 1624416, 182145, 2310748, 3196293, 3702737, 406931, 6425295, 7309736, 8818224, 9712849, 9808757

13. MAR04764, EC 1.3.1.24
   biliverdin + H+ + NADH -> bilirubin + NAD+  (cytosol)
   Genes: BLVRB or BLVRA

14. MAR04772, EC 4.1.1.37
   4 H+ + uroporphyrinogen I -> 4 CO2 + coproporphyrinogen I  (cytosol)
   Genes: UROD
   Evidence: PMID 17360334

15. MAR04773
   coproporphyrin I + 6 H+ <-> coproporphyrinogen I  (cytosol)
   Evidence: PMID 11281297

16. MAR08634, EC 1.5.1.30, 1.3.1.24
   biliverdin + H+ + NADPH -> bilirubin + NADP+  (cytosol)
   Genes: BLVRB or BLVRA

17. MAR03991, EC 1.16.3.1
   4 Fe2+ + 4 H+ + O2 -> 4 Fe3+ + 2 H2O  (extracellular)
   Genes: CP or HPS3 or FXN or FTH1 or FTMT
   Evidence: PMID 16405854, 2154449, 9162052, 9722559

18. MAR06395, EC 1.-.-.-
   ascorbate + 2 Fe3+ -> dehydroascorbic acid + 2 Fe2+ + 2 H+  (extracellular)
   Genes: CYBRD1